gapfilled_cpd15432_c0 (C-CoMP-STC/GEM-mit1002): Fatty Acid Degradation
Organism: an organism or community that the file does not name
12 reactions and 17 genes.
The model file names no subsystems; reactions are grouped by the subsystem or pathway that their identifiers have in BiGG, VMH, KEGG or MetaCyc, so a group may be only a fragment of its pathway.

1. Octanoyl-CoA:oxygen 2-oxidoreductase (rxn02679_c0), EC 1.3.3.6, 1.3.99.-, 1.3.99.13
   FAD + H+ + Octanoyl-CoA <=> FADH2 + (2E)-Octenoyl-CoA  (cytosol)
   Genes: 2137 or 2784 or 1683 or 2233 or 2818 or 81

2. (S)-3-Hydroxybutanoyl-CoA:NAD+ oxidoreductase (rxn01451_c0), EC 1.1.1.211, 1.1.1.35
   NAD + (S)-3-Hydroxybutyryl-CoA <=> NADH + H+ + Acetoacetyl-CoA  (cytosol)
   Genes: 1681 or 1248 or 555 or 1273 or 555 or 2174 or 1681 or 1248 or 2481

3. Acetyl-CoA:acetyl-CoA C-acetyltransferase (rxn00178_c0), EC 2.3.1.9
   2 Acetyl-CoA <=> CoA + Acetoacetyl-CoA  (cytosol)
   Genes: 1607 or 1682 or 554 or 1247 or 1682

4. Lauroyl-CoA:(acceptor) 2,3-oxidoreductase (rxn02720_c0), EC 1.3.3.6, 1.3.99.-, 1.3.99.13
   FAD + H+ + Lauroyl-CoA <=> FADH2 + (2E)-Dodecenoyl-CoA  (cytosol)
   Genes: 2784 or 1683 or 2233 or 2818 or 81

5. Decanoyl-CoA:(acceptor) 2,3-oxidoreductase (rxn03253_c0), EC 1.3.3.6, 1.3.99.-, 1.3.99.13
   FAD + H+ + Decanoyl-CoA <=> FADH2 + (2E)-Decenoyl-CoA  (cytosol)
   Genes: 2137 or 2784 or 1683 or 2233 or 2818 or 81

6. Glutaryl-CoA:(acceptor) 2,3-oxidoreductase (decarboxylating) (rxn01802_c0), EC 1.3.99.7
   FAD + H+ + Glutaryl-CoA => CO2 + Crotonyl-CoA + FADH2  (cytosol)
   Genes: 2784 or 1683 or 2233 or 2818 or 81

7. Butanoyl-CoA:oxygen 2-oxidoreductase (rxn00872_c0), EC 1.3.3.6, 1.3.8.1, 1.3.99.-
   Crotonyl-CoA + FADH2 => FAD + H+ + Butyryl-CoA  (cytosol)
   Genes: 2784 or 1683 or 2233 or 2818 or 81 or 702

8. (S)-3-Hydroxybutanoyl-CoA hydro-lyase (rxn02167_c0), EC 4.2.1.-, 4.2.1.17, 4.2.1.55
   (S)-3-Hydroxybutyryl-CoA <=> H2O + Crotonyl-CoA  (cytosol)
   Genes: 1273 or 555 or 2174 or 1681 or 1248 or 2481

9. Tetradecanoyl-CoA:(acceptor) 2,3-oxidoreductase (rxn02803_c0), EC 1.3.3.6, 1.3.99.-, 1.3.99.13
   FAD + H+ + Myristoyl-CoA <=> FADH2 + (2E)-Tetradecenoyl-CoA  (cytosol)
   Genes: 2137 or 2784 or 1683 or 2233 or 2818 or 81

10. (S)-3-Hydroxybutanoyl-CoA 3-epimerase (rxn02345_c0), EC 5.1.2.3
   (S)-3-Hydroxybutyryl-CoA <=> (R)-3-Hydroxybutanoyl-CoA  (cytosol)
   Genes: 1681 or 1248 or 555

11. Palmitoyl-CoA:oxygen 2-oxidoreductase (rxn00946_c0), EC 1.3.3.6, 1.3.8.9, 1.3.99.-
   FAD + H+ + Palmitoyl-CoA <=> FADH2 + (2E)-Hexadecenoyl-CoA  (cytosol)
   Genes: 2137 or 2784 or 1683 or 2233 or 2818 or 81

12. Hexanoyl-CoA:(acceptor) 2,3-oxidoreductase (rxn03251_c0), EC 1.3.3.6, 1.3.8.1, 1.3.99.-
   FAD + H+ + Hexanoyl-CoA <=> FADH2 + (2E)-Hexenoyl-CoA  (cytosol)
   Genes: 2137 or 2784 or 1683 or 2233 or 2818 or 81 or 702